MetaCyc:tetrapyrrole biosynthesis I (from glutamate) in an organism or community that the file does not name
Subsystem of Model Exported from COBRA Toolbox (emilpaulitz/PCM), a genome-scale metabolic model of an organism or community that the file does not name. It holds 6 reactions and 5 genes.

1. (S)-4-Amino-5-oxopentanoate 4,5-aminomutase (R02272_EXP_1), EC 5.4.3.8
   S-4-Amino-5-oxopentanoate + 12.1737 prot_G00731 → 5-Aminolevulinate  (chloroplast)
   Genes: ATYo_0_3G44060

2. porphobilinogen synthase (PPBS_h), EC 4.2.1.24
   2 5-Aminolevulinate + 0.671394 prot_G00284 → 2 H2O, water + H+, proton + Porphobilinogen  (chloroplast)
   Genes: ATYo_0_1G62410

3. uroporphyrinogen I synthetase d0 (UBIS_h), EC 2.5.1.61
   H2O, water + 4 Porphobilinogen + 37.9278 prot_G01489 → Hydroxymethylbilane + 4 Ammonia  (chloroplast)
   Genes: ATYo_0_5G16900

4. URO-synthase_d0 (UROS_h), EC 4.2.1.75
   Hydroxymethylbilane + 0.00887484 prot_G00567 → H2O, water + Uroporphyrinogen_III  (chloroplast)
   Genes: ATYo_0_2G25620

5. URO-synthase_d0 (reversible) (UROS_h_REV), EC 4.2.1.75
   H2O, water + Uroporphyrinogen_III + 0.00887484 prot_G00567 → Hydroxymethylbilane  (chloroplast)
   Genes: ATYo_0_2G25620

6. (S)-4-Amino-5-oxopentanoate 4,5-aminomutase (R02272_EXP_2), EC 5.4.3.8
   S-4-Amino-5-oxopentanoate + 12.2216 prot_G01423 → 5-Aminolevulinate  (chloroplast)
   Genes: ATYo_0_5G62080

Genes: ATYo_0_1G62410, ATYo_0_3G44060, ATYo_0_5G62080, ATYo_0_5G16900, ATYo_0_2G25620